# Cardiolipin Biosynthesis CL(a-13:0/a-15:0/i-17:0/i-15:0)[rac] (SMP0412710)

Organism: Mus musculus
Category: Metabolite Pathway / Metabolic

## Summary
Cardiolipin (CL) is an important component of the inner mitochondrial membrane where it constitutes about 20% of the total lipid composition. It is essential for the optimal function of numerous enzymes that are involved in mitochondrial energy metabolism (Wikipedia). Cardiolipin biosynthesis occurs mainly in the mitochondria, but there also exists an alternative synthesis route for CDP-diacylglycerol that takes place in the endoplasmic reticulum. This second route may supplement this pathway. All membrane-localized enzymes are coloured dark green in the image. First, dihydroxyacetone phosphate (or glycerone phosphate) from glycolysis is used by the cytosolic enzyme glycerol-3-phosphate dehydrogenase [NAD(+)] to synthesize sn-glycerol 3-phosphate. Second, the mitochondrial outer membrane enzyme glycerol-3-phosphate acyltransferase esterifies an acyl-group to the sn-1 position of sn-glycerol 3-phosphate to form 1-acyl-sn-glycerol 3-phosphate (lysophosphatidic acid or LPA). Third, the enzyme 1-acyl-sn-glycerol-3-phosphate acyltransferase converts LPA into phosphatidic acid (PA or 1,2-diacyl-sn-glycerol 3-phosphate) by esterifying an acyl-group to the sn-2 position of the glycerol backbone. PA is then transferred to the inner mitochondrial membrane to continue cardiolipin synthesis. Fourth, magnesium-dependent phosphatidate cytidylyltransferase catalyzes the conversion of PA into CDP-diacylglycerol. Fifth, CDP-diacylglycerol--glycerol-3-phosphate 3-phosphatidyltransferase synthesizes phosphatidylglycerophosphate (PGP). Sixth, phosphatidylglycerophosphatase and protein-tyrosine phosphatase dephosphorylates PGP to form phosphatidylglycerol (PG). Last, cardiolipin synthase catalyzes the synthesis of cardiolipin by transferring a phosphatidyl group from a second CDP-diacylglycerol to PG. It requires a divalent metal cation cofactor.

## References
PMID 3027100, PMID 3755721, PMID 3015943, PMID 1721057, PMID 16682971, PMID 16141072